Cardiolipin Biosynthesis CL(11:0/16:0/a-17:0/18:2(9Z,11Z)) (SMP0259162)

Organism: Mus musculus
Category: Metabolite Pathway / Metabolic

Summary:
Cardiolipin (CL) is an important component of the inner mitochondrial membrane where it constitutes about 20% of the total lipid composition. It is essential for the optimal function of numerous enzymes that are involved in mitochondrial energy metabolism (Wikipedia). Cardiolipin biosynthesis occurs mainly in the mitochondria, but there also exists an alternative synthesis route for CDP-diacylglycerol that takes place in the endoplasmic reticulum. This second route may supplement this pathway. All membrane-localized enzymes are coloured dark green in the image. First, dihydroxyacetone phosphate (or glycerone phosphate) from glycolysis is used by the cytosolic enzyme glycerol-3-phosphate dehydrogenase [NAD(+)] to synthesize sn-glycerol 3-phosphate. Second, the mitochondrial outer membrane enzyme glycerol-3-phosphate acyltransferase esterifies an acyl-group to the sn-1 position of sn-glycerol 3-phosphate to form 1-acyl-sn-glycerol 3-phosphate (lysophosphatidic acid or LPA). Third, the enzyme 1-acyl-sn-glycerol-3-phosphate acyltransferase converts LPA into phosphatidic acid (PA or 1,2-diacyl-sn-glycerol 3-phosphate) by esterifying an acyl-group to the sn-2 position of the glycerol backbone. PA is then transferred to the inner mitochondrial membrane to continue cardiolipin synthesis. Fourth, magnesium-dependent phosphatidate cytidylyltransferase catalyzes the conversion of PA into CDP-diacylglycerol. Fifth, CDP-diacylglycerol--glycerol-3-phosphate 3-phosphatidyltransferase synthesizes phosphatidylglycerophosphate (PGP). Sixth, phosphatidylglycerophosphatase and protein-tyrosine phosphatase dephosphorylates PGP to form phosphatidylglycerol (PG). Last, cardiolipin synthase catalyzes the synthesis of cardiolipin by transferring a phosphatidyl group from a second CDP-diacylglycerol to PG. It requires a divalent metal cation cofactor.

Reactions among these elements:
1. Dihydroxyacetone phosphate + NADH => Glycerol 3-phosphate + NAD; enzyme: Glycerol-3-phosphate dehydrogenase [NAD(+)], cytoplasmic (Gpd1)

Proteins:
Glycerol-3-phosphate dehydrogenase [NAD(+)], cytoplasmic (Gpd1, P13707); Glycerol-3-phosphate dehydrogenase [NAD(+)], cytoplasmic (Gpd1, Q5DTS5); 1-Acyl-sn-glycerol-3-phosphate acyltransferase epsilon (Agpat5, Q9D1E8); 1-acyl-sn-glycerol-3-phosphate acyltransferase epsilon (Agpat5, Q8CGN6); Phosphatidate cytidylyltransferase 2 (Cds2, Q99L43); Phosphatidate cytidylyltransferase 2 (Cds2, Q6NSU1); CDP-diacylglycerol--glycerol-3-phosphate 3-phosphatidyltransferase, mitochondrial (Pgs1, Q8BHF7); CDP-diacylglycerol--glycerol-3-phosphate 3-phosphatidyltransferase, mitochondrial (Pgs1, Q8R4R7); Phosphatidylglycerophosphatase and protein-tyrosine phosphatase 1 (Ptpmt1, Q66GT5); Phosphatidylglycerophosphatase and protein-tyrosine phosphatase 1 (Ptpmt1, Q9D622); Glycerol-3-phosphate acyltransferase; Cardiolipin synthase

Genes in the diagram:
Gpam, Crls1

Metabolites:
CDP-DG(a-17:0/18:2(9Z,11Z)); Coenzyme A; Cytidine monophosphate; Cytidine triphosphate; Dihydroxyacetone phosphate; Glycerol 3-phosphate; Hydrogen Ion; NAD; NADH; PG(16:0/16:0); Phosphate; Pyrophosphate; Undecanoyl-CoA; Water

References:
PMID 3027100, PMID 3755721, PMID 3015943, PMID 1721057, PMID 16682971, PMID 16141072